# Vancomycin resistance - Limnohabitans sp. 103DPR2
KEGG pathway lim01502
Organism: Limnohabitans sp. 103DPR2 (Prokaryotes > Bacteria > Betaproteobacteria > Limnohabitans)
Derived from the reference map by orthology, which does not show that the pathway is active here.
Class: Human Diseases > Drug resistance: antimicrobial

## Genes
ddlB (L103DPR2_02750): D-alanine--D-alanine ligase [K01921; EC 6.3.2.4]
dadX (L103DPR2_00337): Alanine racemase, catabolic [K01775; EC 5.1.1.1]
murF (L103DPR2_02756): UDP-N-acetylmuramoyl-tripeptide--D-alanyl-D-alanine ligase [K01929; EC 6.3.2.10]
mraY (L103DPR2_02755): Phospho-N-acetylmuramoyl-pentapeptide-transferase [K01000; EC 2.7.8.13]
murG (L103DPR2_02752): UDP-N-acetylglucosamine--N-acetylmuramyl-(pentapeptide) pyrophosphoryl-undecaprenol N-acetylglucosamine transferase [K02563; EC 2.4.1.227]
